Cardiolipin Biosynthesis CL(a-13:0/15:0/i-15:0/i-18:0) (SMP0678943)

Organism: Rattus norvegicus
Category: Metabolite Pathway / Metabolic
Propagated by homology from SMP0232194

Description:
Cardiolipin (CL) is an important component of the inner mitochondrial membrane where it constitutes about 20% of the total lipid composition. It is essential for the optimal function of numerous enzymes that are involved in mitochondrial energy metabolism (Wikipedia). Cardiolipin biosynthesis occurs mainly in the mitochondria, but there also exists an alternative synthesis route for CDP-diacylglycerol that takes place in the endoplasmic reticulum. This second route may supplement this pathway. All membrane-localized enzymes are coloured dark green in the image. First, dihydroxyacetone phosphate (or glycerone phosphate) from glycolysis is used by the cytosolic enzyme glycerol-3-phosphate dehydrogenase [NAD(+)] to synthesize sn-glycerol 3-phosphate. Second, the mitochondrial outer membrane enzyme glycerol-3-phosphate acyltransferase esterifies an acyl-group to the sn-1 position of sn-glycerol 3-phosphate to form 1-acyl-sn-glycerol 3-phosphate (lysophosphatidic acid or LPA). Third, the enzyme 1-acyl-sn-glycerol-3-phosphate acyltransferase converts LPA into phosphatidic acid (PA or 1,2-diacyl-sn-glycerol 3-phosphate) by esterifying an acyl-group to the sn-2 position of the glycerol backbone. PA is then transferred to the inner mitochondrial membrane to continue cardiolipin synthesis. Fourth, magnesium-dependent phosphatidate cytidylyltransferase catalyzes the conversion of PA into CDP-diacylglycerol. Fifth, CDP-diacylglycerol--glycerol-3-phosphate 3-phosphatidyltransferase synthesizes phosphatidylglycerophosphate (PGP). Sixth, phosphatidylglycerophosphatase and protein-tyrosine phosphatase dephosphorylates PGP to form phosphatidylglycerol (PG). Last, cardiolipin synthase catalyzes the synthesis of cardiolipin by transferring a phosphatidyl group from a second CDP-diacylglycerol to PG. It requires a divalent metal cation cofactor.

References:
PMID 15057822, PMID 22673903, PMID 15489334, PMID 15632090